One subsystem of BC (cumbof/muODE), a genome-scale metabolic model of an organism or community that the file does not name: 3 reactions and 1 gene.

reaction | equation | compartment | EC | gene rule | PMID
UDPglucose:D-glucose-6-phosphate 1-alpha-D-glucosyltransferase | UDP-glucose + D-glucose-6-phosphate <=> UDP + Trehalose 6-phosphate | cytosol | 2.4.1.15 | CP022412_2_206 | -
UDP-glucose:D-glucose-6-phosphate 1-alpha-D-glucosyltransferase | UDP-glucose + beta-D-Glucose 6-phosphate <=> UDP + Trehalose 6-phosphate | cytosol | 2.4.1.15 | CP022412_2_206 | -
UDPglucose:D-glucose-6-phosphate 1-alpha-D-glucosyltransferase | UDP-glucose + 6-O-phosphonato-alpha-D-glucopyranose <=> UDP + Trehalose 6-phosphate | cytosol | 2.4.1.15 | CP022412_2_206 | -

Subsystem: trehalose biosynthesis I